Pathway: Fatty acid degradation - Curtobacterium sp. YC1
KEGG pathway cuy00071
Organism: Curtobacterium sp. YC1 (Prokaryotes > Bacteria > Actinomycetota > Curtobacterium)
Derived from the reference map by orthology, which does not show that the pathway is active here.
Only part of this genome's gene assignments is listed here.
Class: Metabolism > Lipid metabolism

Reactions:
Hexadecanoic acid <=> Palmitoyl-CoA. ATP + Hexadecanoic acid + CoA <=> AMP + Palmitoyl-CoA + Diphosphate (R01280, EC 6.2.1.3). Catalysed by long-chain-fatty-acid---CoA ligase: I8920_12560.

Modules complete in this genome:
beta-Oxidation, acyl-CoA synthesis (M00086)
